Path2Models BMID000000141678: Cyanoamino acid metabolism
Organism: Rhodopseudomonas palustris (strain DX-1)
11 reactions and 17 genes.
The model assigns no subsystems; reactions are grouped by the KEGG pathway of their KEGG reaction, so a group may be only a fragment of its pathway. Arrows are two-way because the pipeline did not curate directions.

1. 5,10-Methylenetetrahydrofolate:glycine hydroxymethyltransferase (MNXR2619_i), EC 2.1.2.1
   (6R)-5,10-methylenetetrahydrofolate + H2O + glycine <-> L-serine + (6S)-5,6,7,8-tetrahydrofolate  (intracellular)
   Genes: Rpdx1_2708 or Rpdx1_2779 or Rpdx1_1501 or MetaCyc_GHQR_2742_MONOMER or MetaCyc_GHQR_2814_MONOMER

2. (5-Glutamyl)-peptide:amino-acid 5-glutamyltransferase (MNXR41383_i), EC 2.3.2.2
   H2O + gamma-Glutamyl-beta-cyanoalanine <-> H(+) + 3-cyano-L-alaninate + L-glutamate  (intracellular)
   Genes: Rpdx1_0025 or Rpdx1_0936 or Rpdx1_2448 or Rpdx1_4637

3. gamma-Glutamyl-beta-aminopropiononitrile amidohydrolase (MNXR59575_i), EC 2.3.2.2
   H2O + gamma-glutamyl-beta-aminopropiononitrile <-> β-aminopropionitrile + L-glutamate  (intracellular)
   Genes: Rpdx1_0025 or Rpdx1_0936 or Rpdx1_2448 or Rpdx1_4637

4. RXN-5341.c (MNXR22682_i), EC 3.2.1.21
   H2O + linamarin <-> beta-D-glucose + 2-hydroxy-2-methylpropanenitrile  (intracellular)
   Genes: Rpdx1_3792 or MetaCyc_GHQR_3837_MONOMER

5. RXN-9674.c (MNXR23958_i), EC 3.2.1.21
   beta-D-glucose + (2R)-2-hydroxy-2-methylbutanenitrile <-> lotaustralin + H2O  (intracellular)
   Genes: Rpdx1_3792 or MetaCyc_GHQR_3837_MONOMER

6. RXN-9588.c (MNXR12066_i), EC 3.2.1.-, 3.2.1.21
   H2O + dhurrin <-> beta-D-glucose + (S)-4-hydroxymandelonitrile  (intracellular)
   Genes: Rpdx1_3792

7. amygdalin beta-glucosidase (MNXR8496_i), EC 3.2.1.117, 3.2.1.21
   H2O + (R)-amygdalin <-> (R)-prunasin + D-glucopyranose  (intracellular)
   Genes: Rpdx1_3792

8. (R)-Prunasin beta-D-glucohydrolase (MNXR8497_i), EC 3.2.1.118, 3.2.1.21
   H2O + (R)-prunasin <-> mandelonitrile + D-glucopyranose  (intracellular)
   Genes: Rpdx1_3792

9. Formamide amidohydrolase (MNXR2273_i), EC 3.5.1.49
   formamide + H2O <-> NH4(+) + formate  (intracellular)
   Genes: Rpdx1_3576 or Rpdx1_4193 or MetaCyc_GHQR_3140_MONOMER or MetaCyc_GHQR_3621_MONOMER or MetaCyc_GHQR_4242_MONOMER

10. L-aspartate:ammonia ligase (AMP-forming) (MNXR844_i), EC 6.3.1.1, 6.3.5.4
   H(+) + diphosphate(3-) + AMP + L-asparagine zwitterion <-> NH4(+) + ATP + L-aspartate(1-)  (intracellular)
   Genes: Rpdx1_2409

11. L-Asparagine amidohydrolase (MNXR842_i), EC 3.5.1.1, 3.5.1.38, 3.5.5.4
   NH4(+) + L-aspartate(1-) <-> L-asparagine zwitterion + H2O  (intracellular)
   Genes: Rpdx1_2409